One subsystem of Published model iMA871, a genome-scale metabolic model of an organism that the file does not name: 219 reactions.
The model file names no subsystems; reactions are grouped by the subsystem or pathway that their identifiers have in BiGG, VMH, KEGG or MetaCyc, so a group may be only a fragment of its pathway.

1. Ketopentoate hydroxymethyl transferase
   H2O [cytoplasm] + 5,10-Methylenetetrahydrofolate [cytoplasm] + (R)-2-Oxoisovalerate [mitochondria] → 2-Dehydropantoate [cytoplasm] + Tetrahydrofolate [cytoplasm]

2. 1196
   Tetrahydrofolate [cytoplasm] ⇌ Tetrahydrofolate [mitochondria]

3. Glycerol 3-phosphate dehydrogenase (FAD dependent) (FAD-dependent sn-glycerol-3-phosphate dehydrogenase)
   FAD [mitochondria] + Glycerol 3-phosphate [cytoplasm] → FADH2 [mitochondria] + Glycerone phosphate [cytoplasm]

4. Inorganic diphosphatase
   H2O [cytoplasm] + Pyrophosphate [mitochondria] → 2 Orthophosphate [mitochondria]

5. NADH-ubiquinone oxidoreductase (nad5, nuo51, nd4L)
   NADH [cytoplasm] + Ubiquinone [mitochondria] → NAD(+) [cytoplasm] + Ubiquinol [mitochondria]

6. NADPH dehydrogenase (quinone) (NADPH oxidase)
   NADPH [cytoplasm] + Ubiquinone [mitochondria] → NADP(+) [cytoplasm] + Ubiquinol [mitochondria]

7. Dihydroorotate dehydrogenase
   (S)-Dihydroorotate [cytoplasm] + Ubiquinone [mitochondria] → Orotate [cytoplasm] + Ubiquinol [mitochondria]

8. Carnitine transport reaction
   Dodecanoyl-carnitine [cytoplasm] + Carnitine [mitochondria] → Dodecanoyl-carnitine [mitochondria] + Carnitine [cytoplasm]

9. Carnitine transport reaction
   Tetradecanoyl-carnitine [cytoplasm] + Carnitine [mitochondria] → Tetradecanoyl-carnitine [mitochondria] + Carnitine [cytoplasm]

10. Carnitine transport reaction
   Tetradecenoyl-carnitine [cytoplasm] + Carnitine [mitochondria] → Tetradecenoyl-carnitine [mitochondria] + Carnitine [cytoplasm]

11. Carnitine transport reaction
   Pentadecanoyl-carnitine [cytoplasm] + Carnitine [mitochondria] → Pentadecanoyl-carnitine [mitochondria] + Carnitine [cytoplasm]

12. Carnitine transport reaction
   Hexadecanoyl-carnitine [cytoplasm] + Carnitine [mitochondria] → Hexadecanoyl-carnitine [mitochondria] + Carnitine [cytoplasm]

13. Carnitine transport reaction
   Hexadecenoyl-carnitine [cytoplasm] + Carnitine [mitochondria] → Hexadecenoyl-carnitine [mitochondria] + Carnitine [cytoplasm]

14. Carnitine transport reaction
   Hexadecadienoyl-carnitine [cytoplasm] + Carnitine [mitochondria] → Hexadecadienoyl-carnitine [mitochondria] + Carnitine [cytoplasm]

15. Carnitine transport reaction
   Heptadecanoyl-carnitine [cytoplasm] + Carnitine [mitochondria] → Heptadecanoyl-carnitine [mitochondria] + Carnitine [cytoplasm]

16. Carnitine transport reaction
   Heptadecenoyl-carnitine [cytoplasm] + Carnitine [mitochondria] → Heptadecenoyl-carnitine [mitochondria] + Carnitine [cytoplasm]

17. Carnitine transport reaction
   Octadecanoyl-carnitine [cytoplasm] + Carnitine [mitochondria] → Octadecanoyl-carnitine [mitochondria] + Carnitine [cytoplasm]

18. Carnitine transport reaction
   Octadecenoyl-carnitine [cytoplasm] + Carnitine [mitochondria] → Octadecenoyl-carnitine [mitochondria] + Carnitine [cytoplasm]

19. Carnitine transport reaction
   Octadecadienoyl-carnitine [cytoplasm] + Carnitine [mitochondria] → Octadecadienoyl-carnitine [mitochondria] + Carnitine [cytoplasm]

20. Carnitine transport reaction
   Octadecatrienoyl-carnitine [cytoplasm] + Carnitine [mitochondria] → Octadecatrienoyl-carnitine [mitochondria] + Carnitine [cytoplasm]

21. Carnitine transport reaction
   Nonadecanoyl-carnitine [cytoplasm] + Carnitine [mitochondria] → Nonadecanoyl-carnitine [mitochondria] + Carnitine [cytoplasm]

22. Carnitine transport reaction
   Nonadecenoyl-carnitine [cytoplasm] + Carnitine [mitochondria] → Nonadecenoyl-carnitine [mitochondria] + Carnitine [cytoplasm]

23. Carnitine transport reaction
   Nonadecadienoyl-carnitine [cytoplasm] + Carnitine [mitochondria] → Nonadecadienoyl-carnitine [mitochondria] + Carnitine [cytoplasm]

24. Carnitine transport reaction
   Eicosanoyl-carnitine [cytoplasm] + Carnitine [mitochondria] → Eicosanoyl-carnitine [mitochondria] + Carnitine [cytoplasm]

25. 1026
   CO2 [extracellular] ⇌ CO2 [cytoplasm]

26. 1027
   H2O [extracellular] ⇌ H2O [cytoplasm]

27. 1028
   Oxygen [extracellular] → Oxygen [cytoplasm]

28. 1029
   Hydrogen peroxide [extracellular] ⇌ Hydrogen peroxide [cytoplasm]

29. 1030
   Ethanol [extracellular] ⇌ Ethanol [cytoplasm]

30. 1040
   Ethanol [cytoplasm] ⇌ Ethanol [mitochondria]

31. 1031
   Methanol [extracellular] ⇌ Methanol [cytoplasm]

32. 1032
   Acetate [extracellular] ⇌ Acetate [cytoplasm]

33. 1042
   Acetate [cytoplasm] ⇌ Acetate [mitochondria]

34. 1033
   Formate [extracellular] ⇌ Formate [cytoplasm]

35. 1195
   Formate [cytoplasm] ⇌ Formate [mitochondria]

36. 1034
   D-Lactate [extracellular] ⇌ D-Lactate [cytoplasm]

37. 1035
   L-Lactate [extracellular] ⇌ L-Lactate [cytoplasm]

38. 1036
   H2O [cytoplasm] ⇌ H2O [mitochondria]

39. 1037
   Oxygen [cytoplasm] ⇌ Oxygen [mitochondria]

40. 1038
   CO2 [cytoplasm] ⇌ CO2 [mitochondria]

41. 1039
   NH3 [cytoplasm] ⇌ NH3 [mitochondria]

42. 1043
   Butanoate [extracellular] ⇌ Butanoate [cytoplasm]

43. 1044
   Hexanoate [extracellular] ⇌ Hexanoate [cytoplasm]

44. 1045
   Octanoate [extracellular] ⇌ Octanoate [cytoplasm]

45. 1046
   Decanoate [extracellular] ⇌ Decanoate [cytoplasm]

46. 1047
   Dodecanoate [extracellular] ⇌ Dodecanoate [cytoplasm]

47. 1048
   Tetradecanoate [extracellular] ⇌ Tetradecanoate [cytoplasm]

48. 1049
   Tetradecenoate [extracellular] ⇌ Tetradecenoate [cytoplasm]

49. 1050
   Pentadecanoate [extracellular] ⇌ Pentadecanoate [cytoplasm]

50. 1051
   Hexadecanoate [extracellular] ⇌ Hexadecanoate [cytoplasm]

51. 1052
   Hexadecenoate [extracellular] ⇌ Hexadecenoate [cytoplasm]

52. 1053
   Hexadecadienoate [extracellular] ⇌ Hexadecadienoate [cytoplasm]

53. 1054
   Heptadecanoate [extracellular] ⇌ Heptadecanoate [cytoplasm]

54. 1055
   Heptadecenoate [extracellular] ⇌ Heptadecenoate [cytoplasm]

55. 1056
   Octadecanoate [extracellular] ⇌ Octadecanoate [cytoplasm]

56. 1057
   Octadecenoate [extracellular] ⇌ Octadecenoate [cytoplasm]

57. 1058
   Octadecadienoate [extracellular] ⇌ Octadecadienoate [cytoplasm]

58. 1059
   Octadecatrienoate [extracellular] ⇌ Octadecatrienoate [cytoplasm]

59. 1060
   Nonadecanoate [extracellular] ⇌ Nonadecanoate [cytoplasm]

60. 1061
   Nonadecenoate [extracellular] ⇌ Nonadecenoate [cytoplasm]

61. 1062
   Nonadecadienoate [extracellular] ⇌ Nonadecadienoate [cytoplasm]

62. 1063
   Eicosanoate [extracellular] ⇌ Eicosanoate [cytoplasm]

63. ATP permease
   ATP [extracellular] ⇌ ATP [cytoplasm]

64. AMP permease
   AMP [extracellular] ⇌ AMP [cytoplasm]

65. Allantoin permease
   Allantoin [extracellular] ⇌ Allantoin [cytoplasm]

66. Hypoxanthine permease
   Hypoxanthine [extracellular] ⇌ Hypoxanthine [cytoplasm]

67. Uracil permease
   Uracil [extracellular] ⇌ Uracil [cytoplasm]

68. Uridine permease
   Uridine [extracellular] ⇌ Uridine [cytoplasm]

69. Adenine permease
   Adenine [extracellular] ⇌ Adenine [cytoplasm]

70. Quinolinate permease
   Quinolinate [extracellular] ⇌ Quinolinate [cytoplasm]

71. Nicotinate permease
   Nicotinate [extracellular] ⇌ Nicotinate [cytoplasm]

72. Nicotinamide permease
   Nicotinamide [extracellular] ⇌ Nicotinamide [cytoplasm]

73. Xanthine permease
   Xanthine [extracellular] ⇌ Xanthine [cytoplasm]

74. L-Kynurenine permease
   L-Kynurenine [extracellular] ⇌ L-Kynurenine [cytoplasm]

75. 1076
   3-cyanopyridine [extracellular] ⇌ 3-cyanopyridine [cytoplasm]

76. Anthranilate transporter
   Anthranilate [extracellular] ⇌ Anthranilate [cytoplasm]

77. Phenylacetate transporter
   Phenylacetate [extracellular] ⇌ Phenylacetate [cytoplasm]

78. Mandelate-transporter
   D-mandelate [extracellular] ⇌ D-mandelate [cytoplasm]

79. Mandelate-transporter
   L-mandelate [extracellular] ⇌ L-mandelate [cytoplasm]

80. 1081
   Phenylacetaldehyde [extracellular] ⇌ Phenylacetaldehyde [cytoplasm]

81. benzoate transporter
   Benzoic acid [extracellular] ⇌ Benzoic acid [cytoplasm]

82. 1083
   Benzonitrile [extracellular] ⇌ Benzonitrile [cytoplasm]

83. 1084
   3-Dehydroshikimate [extracellular] ⇌ 3-Dehydroshikimate [cytoplasm]

84. salicylate transporter
   Salicylate [extracellular] ⇌ Salicylate [cytoplasm]

85. 1086
   Phenylpyruvate [extracellular] ⇌ Phenylpyruvate [cytoplasm]

86. 1087
   Benzoylamine [extracellular] ⇌ Benzoylamine [cytoplasm]

87. 1088
   Resocinol [extracellular] ⇌ Resocinol [cytoplasm]

88. 1089
   Coumarate [extracellular] ⇌ Coumarate [cytoplasm]

89. 1090
   Dimethylterephthalate [extracellular] ⇌ Dimethylterephthalate [cytoplasm]

90. 1091
   Terephthalate [extracellular] ⇌ Terephthalate [cytoplasm]

91. 1092
   Protocatechuate [extracellular] ⇌ Protocatechuate [cytoplasm]

92. 1093
   Ferulic acid [extracellular] ⇌ Ferulic acid [cytoplasm]

93. 1094
   Vanillate [extracellular] ⇌ Vanillate [cytoplasm]

94. 1095
   Indole [extracellular] ⇌ Indole [cytoplasm]

95. 1096
   3-hydroxybenzoate; m-hydroxybenzoate [extracellular] ⇌ 3-hydroxybenzoate; m-hydroxybenzoate [cytoplasm]

96. 1097
   n-butylamine [cytoplasm] ⇌ n-butylamine [extracellular]

97. 1098
   Pentylamine [cytoplasm] ⇌ Pentylamine [extracellular]

98. 1099
   Orthophosphate [extracellular] ⇌ Orthophosphate [cytoplasm]

99. 1100
   NH3 [extracellular] ⇌ NH3 [cytoplasm]

100. 1101
   Nitrate [extracellular] ⇌ Nitrate [cytoplasm]

101. 1102
   Sulfite [extracellular] → Sulfite [cytoplasm]

102. Choline sulphate permease
   Choline sulphate [extracellular] ⇌ Choline sulphate [cytoplasm]

103. Sulphate permease
   Sulfate [extracellular] ⇌ Sulfate [cytoplasm]

104. 1105
   dethiobiotin [extracellular] ⇌ Dethiobiotin [cytoplasm]

105. 1106
   Urea [extracellular] ⇌ Urea [cytoplasm]

106. 1185
   Urea [cytoplasm] ⇌ Urea [mitochondria]

107. Ochratoxin A exporter
   Ochratoxin A [cytoplasm] → Ochratoxin A [extracellular]

108. 1108
   Glycerone (DHA/dihydroxyacetone) [extracellular] ⇌ Glycerone (DHA/dihydroxyacetone) [cytoplasm]

109. 1109
   alpha,alpha-Trehalose [extracellular] ⇌ alpha,alpha-Trehalose [cytoplasm]

110. 1110
   Lactose [extracellular] → Lactose [cytoplasm]

111. 1111
   Maltose [extracellular] → Maltose [cytoplasm]

112. 1112
   D-Galactose [extracellular] → D-Galactose [cytoplasm]

113. 1113
   alpha-D-Glucose [extracellular] → alpha-D-Glucose [cytoplasm]

114. 1114
   D-Glucose [extracellular] ⇌ D-Glucose [cytoplasm]

115. 1115
   beta-D-Glucose [extracellular] → beta-D-Glucose [cytoplasm]

116. 1116
   D-Fructose [extracellular] → D-Fructose [cytoplasm]

117. 1117
   D-Mannose [extracellular] → D-Mannose [cytoplasm]

118. 1118
   L-Iditol [extracellular] ⇌ L-Iditol [cytoplasm]

119. 1119
   L-Sorbose [extracellular] ⇌ L-Sorbose [cytoplasm]

120. 1120
   L-rhamnose [extracellular] ⇌ L-Rhamnose [cytoplasm]

121. 1121
   D-Arabinose [extracellular] → D-Arabinose [cytoplasm]

122. 1122
   L-Arabinose [extracellular] → L-Arabinose [cytoplasm]

123. 1123
   D-Ribose [extracellular] → D-Ribose [cytoplasm]

124. 1124
   D-Ribulose [extracellular] → D-Ribulose [cytoplasm]

125. 1125
   D-Xylose [extracellular] → D-Xylose [cytoplasm]

126. 1126
   D-Xylulose [extracellular] → D-Xylulose [cytoplasm]

127. 1127
   L-Xylulose [extracellular] → L-Xylulose [cytoplasm]

128. 1128
   D-Erythrose [extracellular] → D-Erythrose [cytoplasm]

129. 1129
   L-Erythrulose [extracellular] → L-Erythrulose [cytoplasm]

130. 1130
   Glycerol [extracellular] ⇌ Glycerol [cytoplasm]

131. 1131
   Erythritol [extracellular] ⇌ Erythritol [cytoplasm]

132. 1132
   D-Arabitol [extracellular] ⇌ D-Arabitol [cytoplasm]

133. 1133
   L-Arabitol [extracellular] ⇌ L-Arabitol [cytoplasm]

134. 1134
   Ribitol [extracellular] ⇌ Ribitol [cytoplasm]

135. 1135
   Xylitol [extracellular] ⇌ Xylitol [cytoplasm]

136. 1136
   Galactitol [extracellular] ⇌ Galactitol [cytoplasm]

137. 1137
   D-Mannitol [extracellular] ⇌ D-Mannitol [cytoplasm]

138. 1138
   D-Sorbitol [extracellular] ⇌ D-Sorbitol [cytoplasm]

139. 1139
   (S)-Malate [extracellular] ⇌ (S)-Malate [cytoplasm]

140. 1187
   Citrate [mitochondria] + (S)-Malate [cytoplasm] → Citrate [cytoplasm] + (S)-Malate [mitochondria]

141. 1142
   Citrate [extracellular] ⇌ Citrate [cytoplasm]

142. 1213
   2-Oxoglutarate [mitochondria] + (S)-Malate [cytoplasm] ⇌ 2-Oxoglutarate [cytoplasm] + (S)-Malate [mitochondria]

143. 1140
   2-Oxoglutarate [extracellular] ⇌ 2-Oxoglutarate [cytoplasm]

144. 1190
   2-Oxoglutarate [cytoplasm] ⇌ 2-Oxoglutarate [mitochondria]

145. 1188
   cis-Aconitate [mitochondria] + (S)-Malate [cytoplasm] → cis-Aconitate [cytoplasm] + (S)-Malate [mitochondria]

146. 1141
   cis-Aconitate [extracellular] ⇌ cis-Aconitate [cytoplasm]

147. 1189
   Isocitrate [mitochondria] + (S)-Malate [cytoplasm] → Isocitrate [cytoplasm] + (S)-Malate [mitochondria]

148. 1144
   Isocitrate [extracellular] ⇌ Isocitrate [cytoplasm]

149. 1194
   Isocitrate [cytoplasm] ⇌ Isocitrate [mitochondria]

150. 1143
   Fumarate [extracellular] ⇌ Fumarate [cytoplasm]

151. Succinate dehydrogenase
   FADH2 [mitochondria] + Fumarate [cytoplasm] → FAD [mitochondria] + Succinate [cytoplasm]

152. 1148
   Succinate [extracellular] ⇌ Succinate [cytoplasm]

153. 1192
   Succinate [cytoplasm] ⇌ Succinate [mitochondria]

154. 1193
   Fumarate [cytoplasm] ⇌ Fumarate [mitochondria]

155. 1145
   Oxalate [extracellular] ⇌ Oxalate [cytoplasm]

156. 1146
   Oxaloacetate [extracellular] ⇌ Oxaloacetate [cytoplasm]

157. 1191
   Oxaloacetate [cytoplasm] ⇌ Oxaloacetate [mitochondria]

158. 1147
   Pyruvate [extracellular] ⇌ Pyruvate [cytoplasm]

159. 1186
   Pyruvate [cytoplasm] → Pyruvate [mitochondria]

160. 1149
   D-Galactonate [extracellular] ⇌ D-Galactonate [cytoplasm]

161. 1150
   D-Galacturonate [extracellular] → D-Galacturonate [cytoplasm]

162. 1151
   D-Gluconate [extracellular] ⇌ D-Gluconate [cytoplasm]

163. 1152
   D-Glucuronate [extracellular] ⇌ D-Glucuronate [cytoplasm]

164. 1153
   Kojic acid [extracellular] ⇌ Kojic acid [cytoplasm]

165. 1154
   Tartrate [extracellular] ⇌ Tartrate [cytoplasm]

166. 1155
   Propionate [extracellular] ⇌ Propionate [cytoplasm]

167. 1202
   Propionate [mitochondria] ⇌ Propionate [cytoplasm]

168. 1156
   Quinate [extracellular] ⇌ Quinate [cytoplasm]

169. 1157
   Shikimate [extracellular] ⇌ Shikimate [cytoplasm]

170. 1158
   4-Aminobutanoate [extracellular] ⇌ 4-Aminobutanoate [cytoplasm]

171. 1200
   4-Aminobutanoate [cytoplasm] ⇌ 4-Aminobutanoate [mitochondria]

172. 1159
   Glycine [extracellular] → Glycine [cytoplasm]

173. 1160
   L-Alanine [extracellular] → L-Alanine [cytoplasm]

174. 1161
   beta-Alanine [extracellular] → beta-Alanine [cytoplasm]

175. 1162
   L-Arginine [extracellular] → L-Arginine [cytoplasm]

176. 1204
   L-Arginine [mitochondria] ⇌ L-Arginine [cytoplasm]

177. 1163
   L-Asparagine [extracellular] → L-Asparagine [cytoplasm]

178. 1164
   L-Aspartate [extracellular] → L-Aspartate [cytoplasm]

179. 1205
   L-Aspartate [mitochondria] ⇌ L-Aspartate [cytoplasm]

180. 1212
   L-Aspartate [mitochondria] + L-Glutamate [cytoplasm] ⇌ L-Aspartate [cytoplasm] + L-Glutamate [mitochondria]

181. 1165
   L-Cysteine [extracellular] → L-Cysteine [cytoplasm]

182. 1166
   L-Glutamate [extracellular] → L-Glutamate [cytoplasm]

183. 1167
   L-Glutamine [extracellular] → L-Glutamine [cytoplasm]

184. 1168
   L-Histidine [extracellular] → L-Histidine [cytoplasm]

185. 1169
   L-Isoleucine [extracellular] → L-Isoleucine [cytoplasm]

186. 1207
   L-Isoleucine [mitochondria] ⇌ L-Isoleucine [cytoplasm]

187. 1170
   L-Leucine [extracellular] → L-Leucine [cytoplasm]

188. 1206
   L-Leucine [mitochondria] ⇌ L-Leucine [cytoplasm]

189. 1171
   L-Lysine [extracellular] → L-Lysine [cytoplasm]

190. 1210
   L-Lysine [mitochondria] ⇌ L-Lysine [cytoplasm]

191. 1172
   L-Methionine [extracellular] → L-Methionine [cytoplasm]

192. 1173
   L-Phenylalanine [extracellular] → L-Phenylalanine [cytoplasm]

193. 1174
   L-Proline [extracellular] → L-Proline [cytoplasm]

194. 1175
   L-Serine [extracellular] → L-Serine [cytoplasm]

195. 1176
   L-Threonine [extracellular] → L-Threonine [cytoplasm]

196. 1203
   L-Threonine [mitochondria] ⇌ L-Threonine [cytoplasm]

197. 1177
   L-Tryptophan [extracellular] → L-Tryptophan [cytoplasm]

198. 1178
   L-Tyrosine [extracellular] → L-Tyrosine [cytoplasm]

199. 1179
   L-Valine [extracellular] → L-Valine [cytoplasm]

200. 1209
   L-Valine [mitochondria] ⇌ L-Valine [cytoplasm]

201. 1180
   L-Citrulline [extracellular] ⇌ L-Citrulline [cytoplasm]

202. 1211
   L-Citrulline [cytoplasm] ⇌ L-Citrulline [mitochondria]

203. 1181
   L-Ornithine [extracellular] ⇌ L-Ornithine [cytoplasm]

204. 1208
   L-Ornithine [mitochondria] ⇌ L-Ornithine [cytoplasm]

205. 1182
   Propionaldehyde [extracellular] → Propionaldehyde [cytoplasm]

206. 1183
   Acetaldehyde [extracellular] ⇌ Acetaldehyde [cytoplasm]

207. 1041
   Acetaldehyde [cytoplasm] ⇌ Acetaldehyde [mitochondria]

208. Phosphate carrier
   Orthophosphate [mitochondria] ⇌ Orthophosphate [cytoplasm]

209. 1197
   5,10-Methylenetetrahydrofolate [cytoplasm] ⇌ 5,10-Methylenetetrahydrofolate [mitochondria]

210. 1198
   Carbamoyl phosphate [cytoplasm] ⇌ Carbamoyl phosphate [mitochondria]

211. 1199
   3-oxoadipate [cytoplasm] ⇌ 3-oxoadipate [mitochondria]

212. 1201
   Glyoxylate [cytoplasm] ⇌ Glyoxylate [mitochondria]

213. Respiratory-chain NADH dehydrogenase (nad5, nuo51, nd4L)
   4 Proton (energy metabolism) [mitochondria] + NADH [mitochondria] + Ubiquinone [mitochondria] → 4 Proton (energy metabolism) [cytoplasm] + NAD(+) [mitochondria] + Ubiquinol [mitochondria]

214. F1F0-ATPase complex
   ADP [mitochondria] + 3.88 Proton (energy metabolism) [cytoplasm] + Orthophosphate [mitochondria] → ATP [mitochondria] + H2O [mitochondria] + 3.88 Proton (energy metabolism) [mitochondria]

215. Proton pumping Mitochondrial NADH dehydrogenase that catalyzes the oxidation of cytosolic NADH
   4 Proton (energy metabolism) [mitochondria] + NADH [cytoplasm] + Ubiquinone [mitochondria] → 4 Proton (energy metabolism) [cytoplasm] + NAD(+) [cytoplasm] + Ubiquinol [mitochondria]

216. Ubiquinol-cytochrome c reductase
   2 Ferricytochrome c [mitochondria] + 4 Proton (energy metabolism) [mitochondria] + Ubiquinol [mitochondria] → 2 Ferrocytochrome c [mitochondria] + 4 Proton (energy metabolism) [cytoplasm] + Ubiquinone [mitochondria]

217. Cytochrome c oxidase subunit I (cox5)
   2 Ferrocytochrome c [mitochondria] + 4 Proton (energy metabolism) [mitochondria] + 0.5 Oxygen [mitochondria] → 2 Ferricytochrome c [mitochondria] + H2O [mitochondria] + 4 Proton (energy metabolism) [cytoplasm]

218. NADPH-ferrihemoprotein reductase (cprA)
   2 Ferricytochrome c [mitochondria] + NADPH [cytoplasm] → 2 Ferrocytochrome c [mitochondria] + NADP(+) [cytoplasm]

219. Mitochondrial membrane ATPase 1
   ATP [mitochondria] + H2O [mitochondria] + 3.88 Proton (energy metabolism) [mitochondria] → ADP [mitochondria] + 3.88 Proton (energy metabolism) [cytoplasm] + Orthophosphate [mitochondria]

Subsystem: Transport